gapfilled_cpd00201_c0 (C-CoMP-STC/GEM-mit1002): Cysteine and methionine metabolism
Organism: an organism or community that the file does not name
17 reactions and 20 genes.
The model file names no subsystems; reactions are grouped by the subsystem or pathway that their identifiers have in BiGG, VMH, KEGG or MetaCyc, so a group may be only a fragment of its pathway.

1. acetyl-CoA:L-serine O-acetyltransferase, EC 2.3.1.30
   Acetyl-CoA + L-Serine => CoA + O-Acetyl-L-serine  (cytosol)
   Genes: 148 or 1023 or 2707

2. O3-acetyl-L-serine:hydrogen-sulfide 2-amino-2-carboxyethyltransferase, EC 2.5.1.47, 2.5.1.65
   H2S + O-Acetyl-L-serine => Acetate + L-Cysteine  (cytosol)
   Genes: 2152

3. L-Cysteine:2-oxoglutarate aminotransferase, EC 2.6.1.1, 2.6.1.3
   2-Oxoglutarate + L-Cysteine <=> L-Glutamate + Mercaptopyruvate  (cytosol)
   Genes: 2073 or 2183

4. 3-Sulfino-L-alanine:2-oxoglutarate aminotransferase, EC 2.6.1.1
   2-Oxoglutarate + 3-Sulfinoalanine <=> L-Glutamate + 3-Sulfinopyruvate  (cytosol)

5. O-Succinyl-L-homoserine succinate-lyase (adding cysteine), EC 2.5.1.48, 4.2.99.9
   L-Cysteine + O-Succinyl-L-homoserine <=> Succinate + H+ + (2R)-2-azaniumyl-4-{[(2R)-2-azaniumyl-2-carboxylatoethyl]sulfanyl}butanoate  (cytosol)
   Genes: 2180 or 3053

6. Methylthioadenosine methylthioribohydrolase, EC 3.2.2.16, 3.2.2.9
   H2O + 5-Methylthioadenosine <=> Adenine + 5-Methylthio-D-ribose  (cytosol)
   Genes: (3767 or 3037) and (3767 or 3037)

7. S-Adenosyl-L-homocysteine homocysteinylribohydrolase, EC 3.2.2.9
   H2O + S-Adenosyl-homocysteine <=> Adenine + S-Ribosylhomocysteine  (cytosol)
   Genes: 3767 or 3037

8. Acetyl-CoA:L-homoserine O-acetyltransferase, EC 2.3.1.31
   Acetyl-CoA + L-Homoserine => CoA + O-Acetyl-L-homoserine  (cytosol)
   Genes: 1397

9. O-acetyl-L-homoserine acetate-lyase (L-homocysteine forming)
   H2S2O3 + O-Acetyl-L-homoserine + trdrd => Acetate + H+ + Sulfite + Homocysteine + trdox  (cytosol)
   Genes: 2180 or 3053

10. 5-Methyltetrahydropteroyltri-L-glutamate:L-homocysteine S-methyltransferase, EC 2.1.1.14
   Homocysteine + 5-Methyltetrahydropteroyltri-L-glutamate <=> L-Methionine + Tetrahydropteroyltri-L-glutamate  (cytosol)
   Genes: 2265

11. ATP:L-methionine S-adenosyltransferase, EC 2.5.1.6
   H2O + ATP + L-Methionine => Phosphate + PPi + S-Adenosyl-L-methionine + H+  (cytosol)
   Genes: 838

12. L-methionine:oxidized-thioredoxin S-oxidoreductase, EC 1.8.4.13, 1.8.4.14
   H2O + L-Methionine + trdox <=> L-Methionine S-oxide + trdrd  (cytosol)
   Genes: 1942 or 3315 or 2968

13. 5-Methyltetrahydrofolate:L-homocysteine S-methyltransferase, EC 2.1.1.13
   Homocysteine + 5-Methyltetrahydrofolate <=> L-Methionine + Tetrahydrofolate  (cytosol)
   Genes: 1086 or 1085

14. S-Adenosyl-L-homocysteine hydrolase, EC 3.3.1.1
   H2O + S-Adenosyl-homocysteine <=> Homocysteine + Adenosine  (cytosol)
   Genes: 3168

15. O-acetyl-L-homoserine:hydrogen sulfide S-(3-amino-3-carboxypropyl)transferase, EC 2.5.1.49, 4.2.99.10
   H2S + O-Acetyl-L-homoserine => Acetate + Homocysteine  (cytosol)
   Genes: 2180 or 3053

16. Succinyl-CoA:L-homoserine O-succinyltransferase, EC 2.3.1.46
   Succinyl-CoA + L-Homoserine => CoA + O-Succinyl-L-homoserine  (cytosol)
   Genes: 1084

17. O4-succinyl-L-homoserine:hydrogen sulfide S-(3-amino-3-carboxypropyl)transferase, EC 2.5.1.-, 2.5.1.48
   H2S + O-Succinyl-L-homoserine => Succinate + Homocysteine  (cytosol)
   Genes: 2180 or 3053